KBase model GCF_001011035.1: Carotenoid biosynthesis
Organism: Streptomyces sp. CNQ-509
3 reactions and 4 genes.
The model file names no subsystems; reactions are grouped by the subsystem or pathway that their identifiers have in BiGG, VMH, KEGG or MetaCyc, so a group may be only a fragment of its pathway.

- 2 Geranylgeranyl diphosphate → PPi + H+ + Prephytoene diphosphate in the cytosol. Geranylgeranyl-diphosphate:geranylgeranyl-diphosphate geranylgeranyltransferase (EC 2.5.1.32, 2.5.1.99), encoded by AA958_RS00580 and AA958_RS24640 and AA958_RS07640 and AA958_RS32205.
- Prephytoene diphosphate → PPi + H+ + 15-cis-Phytoene in the cytosol. prephytoene diphosphate:geranylgeranyl-diphosphate geranylgeranyltransferase (EC 2.5.1.32), encoded by AA958_RS00580 and AA958_RS24640 and AA958_RS07640 and AA958_RS32205.
- Prephytoene diphosphate → PPi + H+ + Phytoene in the cytosol. prephytoene diphosphate:geranylgeranyl-diphosphate geranylgeranyltransferase (EC 2.5.1.32), encoded by AA958_RS00580 and AA958_RS24640 and AA958_RS07640 and AA958_RS32205.

Genes: AA958_RS00580, AA958_RS24640, AA958_RS07640, AA958_RS32205